blankName (saracardoso/Metabolic_Models): Blood group biosynthesis
Organism: Homo sapiens
49 reactions and 16 genes.

reaction | equation | compartment | EC | gene rule | PMID
MAR08275 | LacCer pool + UDP-N-acetylglucosamine => H+ + lc3Cer + UDP | Golgi apparatus | 2.4.1.206 | B3GNT5 | -
MAR08276 | lc3Cer + UDP-galactose => H+ + lc4Cer + UDP | Golgi apparatus | 2.4.1.- | B3GALT5 | - Closed in the default model.
MAR08262 | GDP-L-fucose + lc4Cer => GDP + H+ + type I H glycolipid | Golgi apparatus | 2.4.1.69 | FUT1 or FUT2 | - Closed in the default model.
MAR08263 | type I H glycolipid + UDP-N-acetyl-D-galactosamine => H+ + type I A glycolipid + UDP | Golgi apparatus | - | ABO | - Closed in the default model.
MAR08264 | GDP-L-fucose + type I A glycolipid => fucacgalfucgalacglcgalgluside heparan sulfate + GDP + H+ | Golgi apparatus | 2.4.1.65 | FUT5 or FUT6 or FUT3 | - Closed in the default model.
MAR08267 | type I H glycolipid + UDP-galactose => H+ + type I B glycolipid + UDP | Golgi apparatus | 2.4.1.40 | ABO | - Closed in the default model.
MAR08268 | GDP-L-fucose + type I B glycolipid => fucgalfucgalacglcgalgluside heparan sulfate + GDP + H+ | Golgi apparatus | 2.4.1.65 | FUT5 or FUT6 or FUT3 | - Closed in the default model.
MAR08271 | GDP-L-fucose + type I H glycolipid => GDP + glycolipid + H+ | Golgi apparatus | 2.4.1.65 | FUT5 or FUT6 or FUT3 | - Closed in the default model.
Fucosyltransferase 3 (Galactoside 3 (4)-L-Fucosyltransferase, Lewis Blood Group Included) 1 | GDP-L-fucose + type I H glycolipid => GDP + H+ + Leb Glycolipid | Golgi apparatus | 2.4.1.65 | FUT3 | 12424536, 12493760, 1977660 Closed in the default model.
MAR08318 | CMP-N-acetylneuraminate + lc4Cer => acngalacglcgalgluside heparan sulfate + CMP + H+ | Golgi apparatus | 2.4.99.6 | ST3GAL4 or ST3GAL3 | - Closed in the default model.
MAR08319 | acngalacglcgalgluside heparan sulfate + GDP-L-fucose => GDP + H+ + IV3Neu5Ac,III4Fuc-Lc4Cer | Golgi apparatus | - | FUT3 | - Closed in the default model.
MAR08277 | lc3Cer + UDP-galactose => H+ + lactoneotetraosylceramide + UDP | Golgi apparatus | 2.4.1.- | B3GNT3 | -
MAR08278 | lactoneotetraosylceramide + UDP-N-acetylglucosamine => H+ + nLc5Cer + UDP | Golgi apparatus | 2.4.1.- | B3GNT2 | -
MAR08279 | nLc5Cer [Golgi apparatus] + UDP-galactose [Golgi apparatus] => H+ [Golgi apparatus] + nLc6Cer [cytosol] + UDP [Golgi apparatus] | several | 2.4.1.- | B3GNT3 | - Closed in the default model.
UDP-GlcNac:Betagal Beta-1, 3-N-Acetylglucosaminyltransferase 3, Golgi Apparatus | nLc5Cer + UDP-galactose => H+ + nLc6Cer + UDP | Golgi apparatus | - | B3GNT3 | 10072769
MAR08291 | GDP-L-fucose + nLc6Cer => GDP + H+ + VI2Fuc-nLc6 | Golgi apparatus | 2.4.1.69 | FUT1 or FUT2 | - Closed in the default model.
MAR08292 | UDP-N-acetyl-D-galactosamine + VI2Fuc-nLc6 => acgalfucgalacglcgal14acglcgalgluside heparan sulfate + H+ + UDP | Golgi apparatus | 2.4.1.40 | ABO | - Closed in the default model.
MAR08293 | acgalfucgalacglcgal14acglcgalgluside heparan sulfate + UDP-galactose => galacgalfucgalacglcgal14acglcgalgluside heparan sulfate + H+ + UDP | Golgi apparatus | 2.4.1.- | B3GNT3 | - Closed in the default model.
MAR08294 | galacgalfucgalacglcgal14acglcgalgluside heparan sulfate + GDP-L-fucose => fucgalacgalfucgalacglcgal14acglcgalgluside heparan sulfate + GDP + H+ | Golgi apparatus | 2.4.1.69 | FUT1 or FUT2 | - Closed in the default model.
MAR08295 | fucgalacgalfucgalacglcgal14acglcgalgluside heparan sulfate + UDP-N-acetyl-D-galactosamine => H+ + type IIIAb + UDP | Golgi apparatus | 2.4.1.40 | ABO | - Closed in the default model.
MAR08298 | UDP-galactose + VI2Fuc-nLc6 => galfucgalacglcgal14acglcgalgluside heparan sulfate + H+ + UDP | Golgi apparatus | 2.4.1.40 | ABO | - Closed in the default model.
MAR08330 | GDP-L-fucose + VI2Fuc-nLc6 => fucfucgalacglcgal14acglcgalgluside heparan sulfate + GDP + H+ | Golgi apparatus | 2.4.1.- | FUT9 | - Closed in the default model.
MAR08331 | fucfucgalacglcgal14acglcgalgluside heparan sulfate + GDP-L-fucose => fucfucfucgalacglcgal14acglcgalgluside heparan sulfate + GDP + H+ | Golgi apparatus | 2.4.1.- | FUT9 | - Closed in the default model.
MAR08305 | nLc6Cer + UDP-N-acetylglucosamine => H+ + nLc7Cer + UDP | Golgi apparatus | - | B3GNT2 | -
MAR08306 | nLc7Cer + UDP-galactose => H+ + nLc8Cer + UDP | Golgi apparatus | 2.4.1.- | B3GNT3 | -
MAR08307 | GDP-L-fucose + nLc8Cer => fucgalacglc13galacglcgal14acglcgalgluside heparan sulfate + GDP + H+ | Golgi apparatus | 2.4.1.- | FUT9 | -
MAR08308 | fucgalacglc13galacglcgal14acglcgalgluside heparan sulfate + GDP-L-fucose => fucfucgalacglc13galacglcgal14acglcgalgluside heparan sulfate + GDP + H+ | Golgi apparatus | 2.4.1.- | FUT9 | -
MAR08309 | fucfucgalacglc13galacglcgal14acglcgalgluside heparan sulfate + GDP-L-fucose => fucfucfucgalacglc13galacglcgal14acglcgalgluside heparan sulfate + GDP + H+ | Golgi apparatus | 2.4.1.- | FUT9 | -
MAR08316 | nLc6Cer + UDP-N-acetylglucosamine => G00077 + H+ + UDP | Golgi apparatus | 2.4.1.150 | GCNT2 | - Closed in the default model.
MAR08317 | G00077 [Golgi apparatus] + UDP-galactose [Golgi apparatus] => H+ [cytosol] + iso-nLc8Cer [cytosol] + UDP [Golgi apparatus] | several | 2.4.1.- | B3GNT3 | - Closed in the default model.
UDP-GlcNac:Betagal Beta-1, 3-N-Acetylglucosaminyltransferase 3, Golgi Apparatus | G00077 + UDP-galactose => H+ + UDP + I-Antigen | Golgi apparatus | - | B3GNT3 | 10072769 Closed in the default model.
Galactoside 2-Alpha-L-Fucosyltransferase 1 | 2 GDP-L-fucose + I-Antigen => fucfucgalacglcgalacglcgal14acglcgalgluside heparan sulfate + 2 GDP + 2 H+ | Golgi apparatus | 2.4.1.69 | FUT1 | 2118655 Closed in the default model.
MAR08302 | fucfucgalacglcgalacglcgal14acglcgalgluside heparan sulfate + 2 UDP-galactose => galgalfucfucgalacglcgalacglcgal14acglcgalgluside heparan sulfate + 2 H+ + 2 UDP | Golgi apparatus | 2.4.1.40 | ABO | - Closed in the default model.
MAR08332 | GDP-L-fucose + nLc6Cer => GDP + H+ + V3Fuc-nLc6Cer | Golgi apparatus | 2.4.1.- | FUT9 | - Closed in the default model.
MAR08333 | GDP-L-fucose + V3Fuc-nLc6Cer => fucfuc132galacglcgal14acglcgalgluside heparan sulfate + GDP + H+ | Golgi apparatus | 2.4.1.- | FUT9 | - Closed in the default model.
MAR08334 | GDP-L-fucose + nLc6Cer => GDP + H+ + III3Fuc-nLc6Cer | Golgi apparatus | 2.4.1.- | FUT9 | - Closed in the default model.
MAR08337 | CMP-N-acetylneuraminate + nLc6Cer => CMP + H+ + VI3NeuAc-nLc6Cer | Golgi apparatus | 2.4.99.10 | ST3GAL6 | - Closed in the default model.
MAR08280 | GDP-L-fucose + lactoneotetraosylceramide => GDP + H+ + type II H glycolipid | Golgi apparatus | 2.4.1.69 | FUT1 or FUT2 | - Closed in the default model.
MAR08281 | type II H glycolipid + UDP-galactose => galfuc12gal14acglcgalgluside heparan sulfate + H+ + UDP | Golgi apparatus | 2.4.1.40 | ABO | - Closed in the default model.
MAR08284 | type II H glycolipid + UDP-N-acetyl-D-galactosamine => acgalfuc12gal14acglcgalgluside heparan sulfate + H+ + UDP | Golgi apparatus | 2.4.1.40 | ABO | - Closed in the default model.
MAR08285 | acgalfuc12gal14acglcgalgluside heparan sulfate + UDP-galactose => galacgalfuc12gal14acglcgalgluside heparan sulfate + H+ + UDP | Golgi apparatus | 2.4.1.- | B3GNT3 | - Closed in the default model.
MAR08286 | galacgalfuc12gal14acglcgalgluside heparan sulfate + GDP-L-fucose => GDP + H+ + type III H glycolipid | Golgi apparatus | 2.4.1.69 | FUT1 or FUT2 | - Closed in the default model.
MAR08288 | type III H glycolipid + UDP-N-acetyl-D-galactosamine => H+ + type III A glycolipid + UDP | Golgi apparatus | 2.4.1.40 | ABO | - Closed in the default model.
MAR08287 | GDP-L-fucose + type II H glycolipid => GDP + glycolipid + H+ | Golgi apparatus | 2.4.1.- | FUT9 | - Closed in the default model.
Alpha- (1, 3)-Fucosyltransferase | GDP-L-fucose + type II H glycolipid => GDP + H+ + Ley Glycolipid | Golgi apparatus | 2.4.1.152 | FUT9 | 10386598 Closed in the default model.
MAR08322 | GDP-L-fucose + lactoneotetraosylceramide => GDP + H+ + lacto-N-fucopentaosyl-III-ceramide | Golgi apparatus | 2.4.1.- | FUT9 | - Closed in the default model.
MAR08325 | CMP-N-acetylneuraminate + lactoneotetraosylceramide => CMP + H+ + sialyl-3-paragloboside | Golgi apparatus | 2.4.99.10 | ST3GAL6 | - Closed in the default model.
MAR08326 | GDP-L-fucose + sialyl-3-paragloboside => GDP + H+ + IV3NeuAc,III3Fuc-nLc4Cer | Golgi apparatus | 2.4.1.- | FUT9 | - Closed in the default model.
MAR08327 | CMP-N-acetylneuraminate + sialyl-3-paragloboside => 3,8-LD1 + CMP + H+ | Golgi apparatus | 2.4.99.- | ST8SIA5 | - Closed in the default model.

Genes: FUT1, FUT2, ABO, FUT5, FUT6, FUT3, B3GNT5, B3GALT5, B3GNT3, B3GNT2, FUT9, GCNT2, ST3GAL4, ST3GAL3, ST3GAL6, ST8SIA5